One subsystem of E3M18 (sirno/niche_expansion_data), a genome-scale metabolic model of an organism or community that the file does not name: 3 reactions and 1 gene.
The model file names no subsystems; reactions are grouped by the subsystem or pathway that their identifiers have in BiGG, VMH, KEGG or MetaCyc, so a group may be only a fragment of its pathway.

1. Mannase
   H2O + Mannotetraose → D-Mannose + Mannotriose (beta-1,4)  (cytosol)
   Genes: SEED_fig_6666666_289143_peg_96

2. Mannase
   H2O + Mannotriose (beta-1,4) → D-Mannose + Mannobiose (beta-1,4)  (cytosol)
   Genes: SEED_fig_6666666_289143_peg_96

3. Mannase
   H2O + Mannobiose (beta-1,4) → 2 D-Mannose  (cytosol)
   Genes: SEED_fig_6666666_289143_peg_96

Subsystem: Mannan Metabolism